Glycerophospholipid metabolism in an organism or community that the file does not name (part 2 of 2)
Subsystem of Aliivibrio_sp_A13_bc59_testmultiplegenomes (TheMEMOLab/SalmonMicrobialGenomeAtlas_SMGA), a genome-scale metabolic model of an organism or community that the file does not name. It holds 152 reactions and 28 genes.

reaction | equation | compartment | EC | gene rule | PMID
isoheptadecanoyl-CDPdiacylglycerolsn-glycerol-3-phosphate 3-phosphatidyltransferase | CDP-1,2-diisoheptadecanoylglycerol (15-methyl-hexadecanoyl, iso-C17) + Glycerol 3-phosphate -> CMP + H+ + Phosphatidylglycerophosphate (15-methyl-hexadecanoyl, iso-C17) | cytosol | - | Aliivibrio_sp._A13_bc59__testmultiplegenomes.RAST.CDS.1359 | -
isoheptadecanoyl-Phosphatidylglycerophosphate phosphohydrolase | H2O + Phosphatidylglycerophosphate (15-methyl-hexadecanoyl, iso-C17) -> Phosphatidylglycerol (15-methyl-hexadecanoyl, iso-C17) + phosphate | cytosol | - | Aliivibrio_sp._A13_bc59__testmultiplegenomes.RAST.CDS.279 or Aliivibrio_sp._A13_bc59__testmultiplegenomes.RAST.CDS.1223 | -
Lysophospholipase L1 (2-acylglycerophosphotidate, n-C18:0) | 1-octadecanoyl-sn-glycerol 3-phosphate + H2O -> Glycerol 3-phosphate + H+ + octadecanoate (n-C18:0) | cytosol | - | (Aliivibrio_sp._A13_bc59__testmultiplegenomes.RAST.CDS.3306 or Aliivibrio_sp._A13_bc59__testmultiplegenomes.RAST.CDS.3265) or (Aliivibrio_sp._A13_bc59__testmultiplegenomes.RAST.CDS.656 or Aliivibrio_sp._A13_bc59__testmultiplegenomes.RAST.CDS.2228) | -
Phosphatidylserine syntase (n-C18:0) | CDP-1,2-dioctadecanoylglycerol + L-serine -> CMP + H+ + phosphatidylserine (dioctadecanoyl, n-C18:0) | cytosol | 2.7.8.8 | Aliivibrio_sp._A13_bc59__testmultiplegenomes.RAST.CDS.2179 | -
Phosphatidylserine decarboxylase (n-C18:0) | H+ + phosphatidylserine (dioctadecanoyl, n-C18:0) -> CO2 + phosphatidylethanolamine (dioctadecanoyl, n-C18:0) | cytosol | 4.1.1.65 | Aliivibrio_sp._A13_bc59__testmultiplegenomes.RAST.CDS.2077 | -
diacylglycerol kinase (n-C18:1) | 1,2-Diacyl-sn-glycerol (dioctadec-11-enoyl, n-C18:1) + ATP -> ADP + H+ + 1,2-dioctadec-11-enoyl-sn-glycerol 3-phosphate | cytosol | - | Aliivibrio_sp._A13_bc59__testmultiplegenomes.RAST.CDS.1887 | -
Glycerophosphodiester Phosphodiesterase (Glycerophosphocholine) | sn-Glycero-3-phosphocholine + H2O -> Choline + Glycerol 3-phosphate + H+ | cytosol | 3.1.4.2, 3.1.4.46 | Aliivibrio_sp._A13_bc59__testmultiplegenomes.RAST.CDS.3544 | -
Glycerophosphodiester phosphodiesterase (Glycerophosphoserine) | Glycerophosphoserine + H2O -> Glycerol 3-phosphate + H+ + L-serine | cytosol | 3.1.4.46 | Aliivibrio_sp._A13_bc59__testmultiplegenomes.RAST.CDS.3544 | -
anteisopentadecanoyl-CDPdiacylglycerol-serine O-phosphatidyltransferase | CDP-1,2-dianteisopentadecanoylglycerol (12-methyl-tetradecanoyl, anteiso-C15) + L-serine -> CMP + H+ + Phosphatidylserine (12-methyl-tetradecanoyl, anteiso-C15) | cytosol | - | Aliivibrio_sp._A13_bc59__testmultiplegenomes.RAST.CDS.2179 | -
anteisopentadecanoyl-phosphatidylserine decarboxylase | H+ + Phosphatidylserine (12-methyl-tetradecanoyl, anteiso-C15) -> CO2 + Phosphatidylethanolamine (12-methyl-tetradecanoyl, anteiso-C15) | cytosol | - | Aliivibrio_sp._A13_bc59__testmultiplegenomes.RAST.CDS.2077 | -
anteisoheptadecanoyl-CDPdiacylglycerol-serine O-phosphatidyltransferase | CDP-1,2-dianteisoheptadecanoylglycerol (14-methyl-hexadecanoyl, anteiso-C17) + L-serine -> CMP + H+ + Phosphatidylserine (14-methyl-hexadecanoyl, anteiso-C17) | cytosol | - | Aliivibrio_sp._A13_bc59__testmultiplegenomes.RAST.CDS.2179 | -
anteisoheptadecanoyl-phosphatidylserine decarboxylase | H+ + Phosphatidylserine (14-methyl-hexadecanoyl, anteiso-C17) -> CO2 + Phosphatidylethanolamine (14-methyl-hexadecanoyl, anteiso-C17) | cytosol | - | Aliivibrio_sp._A13_bc59__testmultiplegenomes.RAST.CDS.2077 | -
isotetradecanoyl-CDPdiacylglycerol-serine O-phosphatidyltransferase | CDP-1,2-diisotetradecanoylglycerol (12-methyl-tridecanoyl, iso-C14) + L-serine -> CMP + H+ + Phosphatidylserine (12-methyl-tridecanoyl, iso-C14) | cytosol | - | Aliivibrio_sp._A13_bc59__testmultiplegenomes.RAST.CDS.2179 | -
isotetradecanoyl-phosphatidylserine decarboxylase | H+ + Phosphatidylserine (12-methyl-tridecanoyl, iso-C14) -> CO2 + Phosphatidylethanolamine (12-methyl-tridecanoyl, iso-C14) | cytosol | - | Aliivibrio_sp._A13_bc59__testmultiplegenomes.RAST.CDS.2077 | -
isopentadecanoyl-CDPdiacylglycerol-serine O-phosphatidyltransferase | CDP-1,2-diisopentadecanoylglycerol (13-methyl-tetradecanoyl, iso-C15) + L-serine -> CMP + H+ + Phosphatidylserine (13-methyl-tetradecanoyl, iso-C15) | cytosol | - | Aliivibrio_sp._A13_bc59__testmultiplegenomes.RAST.CDS.2179 | -
isopentadecanoyl-phosphatidylserine decarboxylase | H+ + Phosphatidylserine (13-methyl-tetradecanoyl, iso-C15) -> CO2 + Phosphatidylethanolamine (13-methyl-tetradecanoyl, iso-C15) | cytosol | - | Aliivibrio_sp._A13_bc59__testmultiplegenomes.RAST.CDS.2077 | -
isohexadecanoyl-CDPdiacylglycerol-serine O-phosphatidyltransferase | CDP-1,2-diisohexadecanoylglycerol (14-methyl-pentadecanoyl, iso-C16) + L-serine -> CMP + H+ + Phosphatidylserine (14-methyl-pentadecanoyl, iso-C16) | cytosol | - | Aliivibrio_sp._A13_bc59__testmultiplegenomes.RAST.CDS.2179 | -
isohexadecanoyl-phosphatidylserine decarboxylase | H+ + Phosphatidylserine (14-methyl-pentadecanoyl, iso-C16) -> CO2 + Phosphatidylethanolamine (14-methyl-pentadecanoyl, iso-C16) | cytosol | - | Aliivibrio_sp._A13_bc59__testmultiplegenomes.RAST.CDS.2077 | -
isoheptadecanoyl-CDPdiacylglycerol-serine O-phosphatidyltransferase | CDP-1,2-diisoheptadecanoylglycerol (15-methyl-hexadecanoyl, iso-C17) + L-serine -> CMP + H+ + Phosphatidylserine (15-methyl-hexadecanoyl, iso-C17) | cytosol | - | Aliivibrio_sp._A13_bc59__testmultiplegenomes.RAST.CDS.2179 | -
isoheptadecanoyl-phosphatidylserine decarboxylase | H+ + Phosphatidylserine (15-methyl-hexadecanoyl, iso-C17) -> CO2 + Phosphatidylethanolamine (15-methyl-hexadecanoyl, iso-C17) | cytosol | - | Aliivibrio_sp._A13_bc59__testmultiplegenomes.RAST.CDS.2077 | -
anteisoheptadecanoyl-Diacylglycerol kinase | 1,2-Dianteisoheptadecanoyl-sn-glycerol + ATP -> ADP + H+ + 1,2-dianteisoheptadecanoyl-sn-glycerol 3-phosphate (14-methyl-hexadecanoyl, anteiso-C17) | cytosol | - | Aliivibrio_sp._A13_bc59__testmultiplegenomes.RAST.CDS.1887 | -
anteisoheptadecanoyl-phosphatidate cytidylyltransferase | CTP + H+ + 1,2-dianteisoheptadecanoyl-sn-glycerol 3-phosphate (14-methyl-hexadecanoyl, anteiso-C17) -> CDP-1,2-dianteisoheptadecanoylglycerol (14-methyl-hexadecanoyl, anteiso-C17) + Diphosphate | cytosol | - | Aliivibrio_sp._A13_bc59__testmultiplegenomes.RAST.CDS.1710 | -
anteisopentadecanoyl-Diacylglycerol kinase | 1,2-Dianteisopentadecanoyl-sn-glycerol + ATP -> ADP + H+ + 1,2-dianteisopentadecanoyl-sn-glycerol 3-phosphate (12-methyl-tetradecanoyl, anteiso-C15) | cytosol | - | Aliivibrio_sp._A13_bc59__testmultiplegenomes.RAST.CDS.1887 | -
anteisopentadecanoyl-phosphatidate cytidylyltransferase | CTP + H+ + 1,2-dianteisopentadecanoyl-sn-glycerol 3-phosphate (12-methyl-tetradecanoyl, anteiso-C15) -> CDP-1,2-dianteisopentadecanoylglycerol (12-methyl-tetradecanoyl, anteiso-C15) + Diphosphate | cytosol | - | Aliivibrio_sp._A13_bc59__testmultiplegenomes.RAST.CDS.1710 | -
isoheptadecanoyl-Diacylglycerol kinase | 1,2-Diisoheptadecanoyl-sn-glycerol + ATP -> ADP + H+ + 1,2-diisoheptadecanoyl-sn-glycerol 3-phosphate (15-methyl-hexadecanoyl, iso-C17) | cytosol | - | Aliivibrio_sp._A13_bc59__testmultiplegenomes.RAST.CDS.1887 | -
isoheptadecanoyl-phosphatidate cytidylyltransferase | CTP + H+ + 1,2-diisoheptadecanoyl-sn-glycerol 3-phosphate (15-methyl-hexadecanoyl, iso-C17) -> CDP-1,2-diisoheptadecanoylglycerol (15-methyl-hexadecanoyl, iso-C17) + Diphosphate | cytosol | - | Aliivibrio_sp._A13_bc59__testmultiplegenomes.RAST.CDS.1710 | -
isohexadecanoyl-Diacylglycerol kinase | 1,2-Diisohexadecanoyl-sn-glycerol + ATP -> ADP + H+ + 1,2-diisohexadecanoyl-sn-glycerol 3-phosphate (14-methyl-pentadecanoyl, iso-C16) | cytosol | - | Aliivibrio_sp._A13_bc59__testmultiplegenomes.RAST.CDS.1887 | -
isohexadecanoyl-phosphatidate cytidylyltransferase | CTP + H+ + 1,2-diisohexadecanoyl-sn-glycerol 3-phosphate (14-methyl-pentadecanoyl, iso-C16) -> CDP-1,2-diisohexadecanoylglycerol (14-methyl-pentadecanoyl, iso-C16) + Diphosphate | cytosol | - | Aliivibrio_sp._A13_bc59__testmultiplegenomes.RAST.CDS.1710 | -
isopentadecanoyl-Diacylglycerol kinase | 1,2-Diisopentadecanoyl-sn-glycerol + ATP -> ADP + H+ + 1,2-diisopentadecanoyl-sn-glycerol 3-phosphate (13-methyl-tetradecanoyl, iso-C15) | cytosol | - | Aliivibrio_sp._A13_bc59__testmultiplegenomes.RAST.CDS.1887 | -
isopentadecanoyl-phosphatidate cytidylyltransferase | CTP + H+ + 1,2-diisopentadecanoyl-sn-glycerol 3-phosphate (13-methyl-tetradecanoyl, iso-C15) -> CDP-1,2-diisopentadecanoylglycerol (13-methyl-tetradecanoyl, iso-C15) + Diphosphate | cytosol | - | Aliivibrio_sp._A13_bc59__testmultiplegenomes.RAST.CDS.1710 | -
isotetradecanoyl-Diacylglycerol kinase | 1,2-Diisotetradecanoyl-sn-glycerol + ATP -> ADP + H+ + 1,2-diisotetradecanoyl-sn-glycerol 3-phosphate (12-methyl-tridecanoyl, iso-C14) | cytosol | - | Aliivibrio_sp._A13_bc59__testmultiplegenomes.RAST.CDS.1887 | -
isotetradecanoyl-phosphatidate cytidylyltransferase | CTP + H+ + 1,2-diisotetradecanoyl-sn-glycerol 3-phosphate (12-methyl-tridecanoyl, iso-C14) -> CDP-1,2-diisotetradecanoylglycerol (12-methyl-tridecanoyl, iso-C14) + Diphosphate | cytosol | - | Aliivibrio_sp._A13_bc59__testmultiplegenomes.RAST.CDS.1710 | -
Lysophospholipase L1 (2-acylglycerophosphoethanolamine, n-C12:0) | 1-Acyl-sn-glycero-3-phosphoethanolamine (n-C12:0) + H2O -> laurate + sn-Glycero-3-phosphoethanolamine + H+ | cytosol | - | (Aliivibrio_sp._A13_bc59__testmultiplegenomes.RAST.CDS.3306 or Aliivibrio_sp._A13_bc59__testmultiplegenomes.RAST.CDS.3265) or (Aliivibrio_sp._A13_bc59__testmultiplegenomes.RAST.CDS.2228 or Aliivibrio_sp._A13_bc59__testmultiplegenomes.RAST.CDS.656) | -
Glycerophosphodiester phosphodiesterase (Glycerophosphoethanolamine) | sn-Glycero-3-phosphoethanolamine + H2O -> Ethanolamine + Glycerol 3-phosphate + H+ | cytosol | 3.1.4.2, 3.1.4.46 | Aliivibrio_sp._A13_bc59__testmultiplegenomes.RAST.CDS.3544 | -
Lysophospholipase L1 (2-acylglycerophosphoethanolamine, n-C14:0) | 1-Acyl-sn-glycero-3-phosphoethanolamine (n-C14:0) + H2O -> sn-Glycero-3-phosphoethanolamine + H+ + tetradecanoate (n-C14:0) | cytosol | - | (Aliivibrio_sp._A13_bc59__testmultiplegenomes.RAST.CDS.3306 or Aliivibrio_sp._A13_bc59__testmultiplegenomes.RAST.CDS.3265) or (Aliivibrio_sp._A13_bc59__testmultiplegenomes.RAST.CDS.656 or Aliivibrio_sp._A13_bc59__testmultiplegenomes.RAST.CDS.2228) | -
Lysophospholipase L1 (2-acylglycerophosphoethanolamine, n-C14:1) | 1-Acyl-sn-glycero-3-phosphoethanolamine (n-C14:1) + H2O -> sn-Glycero-3-phosphoethanolamine + H+ + tetradecenoate (n-C14:1) | cytosol | - | (Aliivibrio_sp._A13_bc59__testmultiplegenomes.RAST.CDS.3306 or Aliivibrio_sp._A13_bc59__testmultiplegenomes.RAST.CDS.3265) or (Aliivibrio_sp._A13_bc59__testmultiplegenomes.RAST.CDS.2228 or Aliivibrio_sp._A13_bc59__testmultiplegenomes.RAST.CDS.656) | -
Lysophospholipase L1 (2-acylglycerophosphoethanolamine, n-C16:0) | 1-Acyl-sn-glycero-3-phosphoethanolamine (n-C16:0) + H2O -> sn-Glycero-3-phosphoethanolamine + H+ + Hexadecanoate (n-C16:0) | cytosol | - | (Aliivibrio_sp._A13_bc59__testmultiplegenomes.RAST.CDS.3265 or Aliivibrio_sp._A13_bc59__testmultiplegenomes.RAST.CDS.3306) or (Aliivibrio_sp._A13_bc59__testmultiplegenomes.RAST.CDS.2228 or Aliivibrio_sp._A13_bc59__testmultiplegenomes.RAST.CDS.656) | -
Lysophospholipase L1 (2-acylglycerophosphoethanolamine, n-C16:1) | 1-Acyl-sn-glycero-3-phosphoethanolamine (n-C16:1) + H2O -> sn-Glycero-3-phosphoethanolamine + H+ + Hexadecenoate (n-C16:1) | cytosol | - | (Aliivibrio_sp._A13_bc59__testmultiplegenomes.RAST.CDS.3265 or Aliivibrio_sp._A13_bc59__testmultiplegenomes.RAST.CDS.3306) or (Aliivibrio_sp._A13_bc59__testmultiplegenomes.RAST.CDS.2228 or Aliivibrio_sp._A13_bc59__testmultiplegenomes.RAST.CDS.656) | -
Lysophospholipase L1 (2-acylglycerophosphoglycerol, n-C12:0) | 1-Acyl-sn-glycero-3-phosphoglycerol (n-C12:0) + H2O -> laurate + Glycerophosphoglycerol + H+ | cytosol | - | (Aliivibrio_sp._A13_bc59__testmultiplegenomes.RAST.CDS.3306 or Aliivibrio_sp._A13_bc59__testmultiplegenomes.RAST.CDS.3265) or (Aliivibrio_sp._A13_bc59__testmultiplegenomes.RAST.CDS.2228 or Aliivibrio_sp._A13_bc59__testmultiplegenomes.RAST.CDS.656) | -
Glycerophosphodiester phosphodiesterase (Glycerophosphoglycerol) | Glycerophosphoglycerol + H2O -> Glycerol 3-phosphate + Glycerol + H+ | cytosol | 3.1.4.46 | Aliivibrio_sp._A13_bc59__testmultiplegenomes.RAST.CDS.3544 | -
Lysophospholipase L1 (2-acylglycerophosphoglycerol, n-C14:0) | 1-Acyl-sn-glycero-3-phosphoglycerol (n-C14:0) + H2O -> Glycerophosphoglycerol + H+ + tetradecanoate (n-C14:0) | cytosol | - | (Aliivibrio_sp._A13_bc59__testmultiplegenomes.RAST.CDS.3265 or Aliivibrio_sp._A13_bc59__testmultiplegenomes.RAST.CDS.3306) or (Aliivibrio_sp._A13_bc59__testmultiplegenomes.RAST.CDS.2228 or Aliivibrio_sp._A13_bc59__testmultiplegenomes.RAST.CDS.656) | -
Lysophospholipase L1 (2-acylglycerophosphoglycerol, n-C14:1) | 1-Acyl-sn-glycero-3-phosphoglycerol (n-C14:1) + H2O -> Glycerophosphoglycerol + H+ + tetradecenoate (n-C14:1) | cytosol | - | (Aliivibrio_sp._A13_bc59__testmultiplegenomes.RAST.CDS.3265 or Aliivibrio_sp._A13_bc59__testmultiplegenomes.RAST.CDS.3306) or (Aliivibrio_sp._A13_bc59__testmultiplegenomes.RAST.CDS.2228 or Aliivibrio_sp._A13_bc59__testmultiplegenomes.RAST.CDS.656) | -
Lysophospholipase L1 (2-acylglycerophosphoglycerol, n-C16:0) | 1-Acyl-sn-glycero-3-phosphoglycerol (n-C16:0) + H2O -> Glycerophosphoglycerol + H+ + Hexadecanoate (n-C16:0) | cytosol | - | (Aliivibrio_sp._A13_bc59__testmultiplegenomes.RAST.CDS.3306 or Aliivibrio_sp._A13_bc59__testmultiplegenomes.RAST.CDS.3265) or (Aliivibrio_sp._A13_bc59__testmultiplegenomes.RAST.CDS.656 or Aliivibrio_sp._A13_bc59__testmultiplegenomes.RAST.CDS.2228) | -
Lysophospholipase L1 (2-acylglycerophosphoglycerol, n-C16:1) | 1-Acyl-sn-glycero-3-phosphoglycerol (n-C16:1) + H2O -> Glycerophosphoglycerol + H+ + Hexadecenoate (n-C16:1) | cytosol | - | (Aliivibrio_sp._A13_bc59__testmultiplegenomes.RAST.CDS.3306 or Aliivibrio_sp._A13_bc59__testmultiplegenomes.RAST.CDS.3265) or (Aliivibrio_sp._A13_bc59__testmultiplegenomes.RAST.CDS.2228 or Aliivibrio_sp._A13_bc59__testmultiplegenomes.RAST.CDS.656) | -
Lysophospholipase L1 (2-acylglycerophosphoglycerol, n-C18:0) | 1-Acyl-sn-glycero-3-phosphoglycerol (n-C18:0) + H2O -> Glycerophosphoglycerol + H+ + octadecanoate (n-C18:0) | cytosol | - | (Aliivibrio_sp._A13_bc59__testmultiplegenomes.RAST.CDS.3265 or Aliivibrio_sp._A13_bc59__testmultiplegenomes.RAST.CDS.3306) or (Aliivibrio_sp._A13_bc59__testmultiplegenomes.RAST.CDS.656 or Aliivibrio_sp._A13_bc59__testmultiplegenomes.RAST.CDS.2228) | -
Lysophospholipase L1 (2-acylglycerophosphoglycerol, n-C18:1) | 1-Acyl-sn-glycero-3-phosphoglycerol (n-C18:1) + H2O -> Glycerophosphoglycerol + H+ + octadecenoate (n-C18:1) | cytosol | - | (Aliivibrio_sp._A13_bc59__testmultiplegenomes.RAST.CDS.3265 or Aliivibrio_sp._A13_bc59__testmultiplegenomes.RAST.CDS.3306) or (Aliivibrio_sp._A13_bc59__testmultiplegenomes.RAST.CDS.656 or Aliivibrio_sp._A13_bc59__testmultiplegenomes.RAST.CDS.2228) | -
Lysophospholipase L2 (2-acylglycerophosphotidate, n-C12:0) | 2-dodecanoyl-sn-glycerol 3-phosphate + H2O -> laurate + Glycerol 3-phosphate + 2 H+ | cytosol | 3.1.1.5 | (Aliivibrio_sp._A13_bc59__testmultiplegenomes.RAST.CDS.3306 or Aliivibrio_sp._A13_bc59__testmultiplegenomes.RAST.CDS.3265) or (Aliivibrio_sp._A13_bc59__testmultiplegenomes.RAST.CDS.2228 or Aliivibrio_sp._A13_bc59__testmultiplegenomes.RAST.CDS.656) | -
Lysophospholipase L2 (2-acylglycerophosphotidate, n-C14:0) | 2-tetradecanoyl-sn-glycerol 3-phosphate + H2O -> Glycerol 3-phosphate + 2 H+ + tetradecanoate (n-C14:0) | cytosol | 3.1.1.5 | (Aliivibrio_sp._A13_bc59__testmultiplegenomes.RAST.CDS.3306 or Aliivibrio_sp._A13_bc59__testmultiplegenomes.RAST.CDS.3265) or (Aliivibrio_sp._A13_bc59__testmultiplegenomes.RAST.CDS.656 or Aliivibrio_sp._A13_bc59__testmultiplegenomes.RAST.CDS.2228) | -
Lysophospholipase L2 (2-acylglycerophosphotidate, n-C14:1) | 2-tetradec-7-enoyl-sn-glycerol 3-phosphate + H2O -> Glycerol 3-phosphate + 2 H+ + tetradecenoate (n-C14:1) | cytosol | 3.1.1.5 | (Aliivibrio_sp._A13_bc59__testmultiplegenomes.RAST.CDS.3265 or Aliivibrio_sp._A13_bc59__testmultiplegenomes.RAST.CDS.3306) or (Aliivibrio_sp._A13_bc59__testmultiplegenomes.RAST.CDS.2228 or Aliivibrio_sp._A13_bc59__testmultiplegenomes.RAST.CDS.656) | -
Lysophospholipase L2 (2-acylglycerophosphotidate, n-C16:0) | 2-hexadecanoyl-sn-glycerol 3-phosphate + H2O -> Glycerol 3-phosphate + 2 H+ + Hexadecanoate (n-C16:0) | cytosol | 3.1.1.5 | (Aliivibrio_sp._A13_bc59__testmultiplegenomes.RAST.CDS.3265 or Aliivibrio_sp._A13_bc59__testmultiplegenomes.RAST.CDS.3306) or (Aliivibrio_sp._A13_bc59__testmultiplegenomes.RAST.CDS.2228 or Aliivibrio_sp._A13_bc59__testmultiplegenomes.RAST.CDS.656) | -
Lysophospholipase L2 (2-acylglycerophosphotidate, n-C16:1) | 2-hexadec-9-enoyl-sn-glycerol 3-phosphate + H2O -> Glycerol 3-phosphate + 2 H+ + Hexadecenoate (n-C16:1) | cytosol | - | (Aliivibrio_sp._A13_bc59__testmultiplegenomes.RAST.CDS.3306 or Aliivibrio_sp._A13_bc59__testmultiplegenomes.RAST.CDS.3265) or (Aliivibrio_sp._A13_bc59__testmultiplegenomes.RAST.CDS.656 or Aliivibrio_sp._A13_bc59__testmultiplegenomes.RAST.CDS.2228) | -
Lysophospholipase L2 (2-acylglycerophosphotidate, n-C18:1) | 2-octadec-11-enoyl-sn-glycerol 3-phosphate + H2O -> Glycerol 3-phosphate + 2 H+ + octadecenoate (n-C18:1) | cytosol | - | (Aliivibrio_sp._A13_bc59__testmultiplegenomes.RAST.CDS.3265 or Aliivibrio_sp._A13_bc59__testmultiplegenomes.RAST.CDS.3306) or (Aliivibrio_sp._A13_bc59__testmultiplegenomes.RAST.CDS.2228 or Aliivibrio_sp._A13_bc59__testmultiplegenomes.RAST.CDS.656) | -
Lysophospholipase L2 (2-acylglycerophosphoethanolamine, n-C12:0) | 2-Acyl-sn-glycero-3-phosphoethanolamine (n-C12:0) + H2O -> laurate + sn-Glycero-3-phosphoethanolamine + H+ | cytosol | - | (Aliivibrio_sp._A13_bc59__testmultiplegenomes.RAST.CDS.3306 or Aliivibrio_sp._A13_bc59__testmultiplegenomes.RAST.CDS.3265) or (Aliivibrio_sp._A13_bc59__testmultiplegenomes.RAST.CDS.2228 or Aliivibrio_sp._A13_bc59__testmultiplegenomes.RAST.CDS.656) | -
Lysophospholipase L2 (2-acylglycerophosphoethanolamine, n-C14:0) | 2-Acyl-sn-glycero-3-phosphoethanolamine (n-C14:0) + H2O -> sn-Glycero-3-phosphoethanolamine + H+ + tetradecanoate (n-C14:0) | cytosol | - | (Aliivibrio_sp._A13_bc59__testmultiplegenomes.RAST.CDS.3306 or Aliivibrio_sp._A13_bc59__testmultiplegenomes.RAST.CDS.3265) or (Aliivibrio_sp._A13_bc59__testmultiplegenomes.RAST.CDS.656 or Aliivibrio_sp._A13_bc59__testmultiplegenomes.RAST.CDS.2228) | -
Lysophospholipase L2 (2-acylglycerophosphoethanolamine, n-C14:1) | 2-Acyl-sn-glycero-3-phosphoethanolamine (n-C14:1) + H2O -> sn-Glycero-3-phosphoethanolamine + H+ + tetradecenoate (n-C14:1) | cytosol | - | (Aliivibrio_sp._A13_bc59__testmultiplegenomes.RAST.CDS.3306 or Aliivibrio_sp._A13_bc59__testmultiplegenomes.RAST.CDS.3265) or (Aliivibrio_sp._A13_bc59__testmultiplegenomes.RAST.CDS.656 or Aliivibrio_sp._A13_bc59__testmultiplegenomes.RAST.CDS.2228) | -
Lysophospholipase L2 (2-acylglycerophosphoethanolamine, n-C16:0) | 2-Acyl-sn-glycero-3-phosphoethanolamine (n-C16:0) + H2O -> sn-Glycero-3-phosphoethanolamine + H+ + Hexadecanoate (n-C16:0) | cytosol | 3.1.1.5 | (Aliivibrio_sp._A13_bc59__testmultiplegenomes.RAST.CDS.3306 or Aliivibrio_sp._A13_bc59__testmultiplegenomes.RAST.CDS.3265) or (Aliivibrio_sp._A13_bc59__testmultiplegenomes.RAST.CDS.2228 or Aliivibrio_sp._A13_bc59__testmultiplegenomes.RAST.CDS.656) | -
Lysophospholipase L2 (2-acylglycerophosphoethanolamine, n-C16:1) | 2-Acyl-sn-glycero-3-phosphoethanolamine (n-C16:1) + H2O -> sn-Glycero-3-phosphoethanolamine + H+ + Hexadecenoate (n-C16:1) | cytosol | - | (Aliivibrio_sp._A13_bc59__testmultiplegenomes.RAST.CDS.3306 or Aliivibrio_sp._A13_bc59__testmultiplegenomes.RAST.CDS.3265) or (Aliivibrio_sp._A13_bc59__testmultiplegenomes.RAST.CDS.656 or Aliivibrio_sp._A13_bc59__testmultiplegenomes.RAST.CDS.2228) | -
Lysophospholipase L2 (2-acylglycerophosphoethanolamine, n-C18:0) | 2-Acyl-sn-glycero-3-phosphoethanolamine (n-C18:0) + H2O -> sn-Glycero-3-phosphoethanolamine + H+ + octadecanoate (n-C18:0) | cytosol | 3.1.1.5 | (Aliivibrio_sp._A13_bc59__testmultiplegenomes.RAST.CDS.3306 or Aliivibrio_sp._A13_bc59__testmultiplegenomes.RAST.CDS.3265) or (Aliivibrio_sp._A13_bc59__testmultiplegenomes.RAST.CDS.656 or Aliivibrio_sp._A13_bc59__testmultiplegenomes.RAST.CDS.2228) | -
Lysophospholipase L2 (2-acylglycerophosphoethanolamine, n-C18:1) | 2-Acyl-sn-glycero-3-phosphoethanolamine (n-C18:1) + H2O -> sn-Glycero-3-phosphoethanolamine + H+ + octadecenoate (n-C18:1) | cytosol | - | (Aliivibrio_sp._A13_bc59__testmultiplegenomes.RAST.CDS.3265 or Aliivibrio_sp._A13_bc59__testmultiplegenomes.RAST.CDS.3306) or (Aliivibrio_sp._A13_bc59__testmultiplegenomes.RAST.CDS.2228 or Aliivibrio_sp._A13_bc59__testmultiplegenomes.RAST.CDS.656) | -
Lysophospholipase L2 (2-acylglycerophosphoglycerol, n-C12:0) | 2-Acyl-sn-glycero-3-phosphoglycerol (n-C12:0) + H2O -> laurate + Glycerophosphoglycerol + H+ | cytosol | - | (Aliivibrio_sp._A13_bc59__testmultiplegenomes.RAST.CDS.3306 or Aliivibrio_sp._A13_bc59__testmultiplegenomes.RAST.CDS.3265) or (Aliivibrio_sp._A13_bc59__testmultiplegenomes.RAST.CDS.2228 or Aliivibrio_sp._A13_bc59__testmultiplegenomes.RAST.CDS.656) | -
Lysophospholipase L2 (2-acylglycerophosphoglycerol, n-C14:0) | 2-Acyl-sn-glycero-3-phosphoglycerol (n-C14:0) + H2O -> Glycerophosphoglycerol + H+ + tetradecanoate (n-C14:0) | cytosol | - | (Aliivibrio_sp._A13_bc59__testmultiplegenomes.RAST.CDS.3306 or Aliivibrio_sp._A13_bc59__testmultiplegenomes.RAST.CDS.3265) or (Aliivibrio_sp._A13_bc59__testmultiplegenomes.RAST.CDS.656 or Aliivibrio_sp._A13_bc59__testmultiplegenomes.RAST.CDS.2228) | -
Lysophospholipase L2 (2-acylglycerophosphoglycerol, n-C14:1) | 2-Acyl-sn-glycero-3-phosphoglycerol (n-C14:1) + H2O -> Glycerophosphoglycerol + H+ + tetradecenoate (n-C14:1) | cytosol | - | (Aliivibrio_sp._A13_bc59__testmultiplegenomes.RAST.CDS.3306 or Aliivibrio_sp._A13_bc59__testmultiplegenomes.RAST.CDS.3265) or (Aliivibrio_sp._A13_bc59__testmultiplegenomes.RAST.CDS.656 or Aliivibrio_sp._A13_bc59__testmultiplegenomes.RAST.CDS.2228) | -
Lysophospholipase L2 (2-acylglycerophosphoglycerol, n-C16:0) | 2-Acyl-sn-glycero-3-phosphoglycerol (n-C16:0) + H2O -> Glycerophosphoglycerol + H+ + Hexadecanoate (n-C16:0) | cytosol | - | (Aliivibrio_sp._A13_bc59__testmultiplegenomes.RAST.CDS.3306 or Aliivibrio_sp._A13_bc59__testmultiplegenomes.RAST.CDS.3265) or (Aliivibrio_sp._A13_bc59__testmultiplegenomes.RAST.CDS.2228 or Aliivibrio_sp._A13_bc59__testmultiplegenomes.RAST.CDS.656) | -
Lysophospholipase L2 (2-acylglycerophosphoglycerol, n-C16:1) | 2-Acyl-sn-glycero-3-phosphoglycerol (n-C16:1) + H2O -> Glycerophosphoglycerol + H+ + Hexadecenoate (n-C16:1) | cytosol | - | (Aliivibrio_sp._A13_bc59__testmultiplegenomes.RAST.CDS.3306 or Aliivibrio_sp._A13_bc59__testmultiplegenomes.RAST.CDS.3265) or (Aliivibrio_sp._A13_bc59__testmultiplegenomes.RAST.CDS.656 or Aliivibrio_sp._A13_bc59__testmultiplegenomes.RAST.CDS.2228) | -
Lysophospholipase L2 (2-acylglycerophosphoglycerol, n-C18:0) | 2-Acyl-sn-glycero-3-phosphoglycerol (n-C18:0) + H2O -> Glycerophosphoglycerol + H+ + octadecanoate (n-C18:0) | cytosol | - | (Aliivibrio_sp._A13_bc59__testmultiplegenomes.RAST.CDS.3265 or Aliivibrio_sp._A13_bc59__testmultiplegenomes.RAST.CDS.3306) or (Aliivibrio_sp._A13_bc59__testmultiplegenomes.RAST.CDS.656 or Aliivibrio_sp._A13_bc59__testmultiplegenomes.RAST.CDS.2228) | -
Lysophospholipase L2 (2-acylglycerophosphoglycerol, n-C18:1) | 2-Acyl-sn-glycero-3-phosphoglycerol (n-C18:1) + H2O -> Glycerophosphoglycerol + H+ + octadecenoate (n-C18:1) | cytosol | - | (Aliivibrio_sp._A13_bc59__testmultiplegenomes.RAST.CDS.3306 or Aliivibrio_sp._A13_bc59__testmultiplegenomes.RAST.CDS.3265) or (Aliivibrio_sp._A13_bc59__testmultiplegenomes.RAST.CDS.2228 or Aliivibrio_sp._A13_bc59__testmultiplegenomes.RAST.CDS.656) | -
Malonyl-ACP synthase | Acetoacetyl-ACP + CO2 + CoA -> Acetyl-CoA + H+ + Malonyl-[acyl-carrier protein] | cytosol | - | Aliivibrio_sp._A13_bc59__testmultiplegenomes.RAST.CDS.1477 | -